One subsystem of Path2Models BMID000000141084, a genome-scale metabolic model of Stackebrandtia nassauensis (strain DSM 44728 / NRRL B-16338 / NBRC 102104 / LLR-40K-21): 8 reactions and 5 genes.
The model assigns no subsystems; reactions are grouped by the KEGG pathway of their KEGG reaction, so a group may be only a fragment of its pathway. Arrows are two-way because the pipeline did not curate directions.

1. Chloroacetic acid halidohydrolase, EC 3.8.1.10, 3.8.1.2, 3.8.1.3, 3.8.1.9
   H(+) + glycolate + Cl(-) <=> chloroacetate + H2O  (intracellular)
   Genes: Snas_2716 or MetaCyc_GHHC_2741_MONOMER

2. Chloroacetaldehyde:NAD+ oxidoreductase, EC 1.2.1.-, 1.2.1.3
   2 H(+) + NADH(2-) + chloroacetate <=> chloroacetaldehyde + H2O + NAD(+)  (intracellular)
   Genes: Snas_1782

3. trans-3-Chloro-2-propene-1-ol:NAD+ oxidoreductase, EC 1.1.1.1
   H(+) + NADH(2-) + trans-3-Chloroallyl aldehyde <=> 3-chloroprop-2-en-1-ol + NAD(+)  (intracellular)
   Genes: Snas_0210

4. cis-3-chloro-2-propene-1-ol:NAD+ oxidoreductase, EC 1.1.1.1
   H(+) + NADH(2-) + cis-3-Chloroallyl aldehyde <=> cis-3-chloroprop-2-en-1-ol + NAD(+)  (intracellular)
   Genes: Snas_0210

5. toluene dioxygenase, EC 1.14.12.11
   4 H(+) + 3 Cl(-) + glyoxylate + NAD(+) <=> H(+) + NADH(2-) + trichloroethene + H2O + dioxygen  (intracellular)
   Genes: Snas_2444

6. toluene dioxygenase, EC 1.14.12.11
   5 H(+) + 2 formate + 3 Cl(-) + NAD(+) <=> H(+) + NADH(2-) + trichloroethene + 2 H2O + dioxygen  (intracellular)
   Genes: Snas_2444

7. R05237, EC 1.2.1.3
   H2O + trans-3-Chloroallyl aldehyde <=> 2 H(+) + 3-chloroacrylate  (intracellular)
   Genes: Snas_1782

8. R05238, EC 1.2.1.3
   H2O + cis-3-Chloroallyl aldehyde <=> 2 H(+) + cis-3-Chloroacrylic acid  (intracellular)
   Genes: Snas_1782

Genes: Snas_2716, MetaCyc_GHHC_2741_MONOMER, Snas_0210, Snas_1782, Snas_2444

Subsystem: Chloroalkane and chloroalkene degradation